One subsystem of AGORA2 Escherichia coli O55 H7 str CB9615, a genome-scale metabolic model of Escherichia coli O55 H7 str CB9615, version 2.01: 4 reactions and 4 genes.

- L-Carnitinyl-CoA <-> crotonobetainyl-CoA + H2O in the cytosol. Carnityl-CoA dehydratse (EC 4.2.1.149), encoded by G2583_RS00200.
- 2,3-Dihydroxybenzoate + ATP + H+ -> (2,3-Dihydroxybenzoyl)adenylate + Diphosphate in the cytosol. 2,3-dihydroxybenzoate adenylate synthase (EC 2.7.7.58), encoded by G2583_RS03835.
- NADP+ + Protein dithiol <-> H+ + NADPH + Protein disulfide in the cytosol. NADPH protein-disulfide oxidoreductase, encoded by G2583_RS25560.
- H2O + Peptide-L-methionine + Oxidized thioredoxin <-> Peptide-L-methionine (R)-S-oxide + Reduced thioredoxin in the cytosol. Peptide-methionine thioredoxin-disulfide S-oxidoreductase, encoded by G2583_RS11395.

Subsystem: Others